One subsystem of blankName (saracardoso/Metabolic_Models), a genome-scale metabolic model of Homo sapiens: 104 reactions and 138 genes.

1. MAR03998, EC 3.6.1.5, 3.6.1.6
   ADP + H2O => AMP + H+ + Pi  (cytosol)
   Genes: ENTPD2 or ENTPD1 or ENTPD3 or CANT1 or ENTPD5 or ENTPD8 or ENTPD4 or ENTPD6
   Evidence: PMID 11278936 Closed in the default model.

2. MAR04000, EC 4.6.1.1, 4.6.1.2
   ATP => cAMP + PPi  (cytosol)
   Genes: (GUCY1B1 and GUCY1A1) or GUCY2C or ADCY2 or GUCY2F or ADCY7 or ADCY4 or GUCY2D or ADCY3 or ADCY10 or GUCY1A2 or ADCY8 or NPR2 or ADCY9 or ADCY1 or NPR1 or ADCY5 or ADCY6
   Evidence: PMID 10966920, 15659711

3. MAR04014, EC 3.1.4.17
   cAMP + H2O => AMP + H+  (cytosol)
   Genes: PDE4A or PDE8A or PDE6C or PDE4C or PDE10A or PDE8B or PDE4D or PDE1A or PDE1B or PDE11A or PDE6A or PDE6B or IL18BP or PDE5A or PDE6H or PDE3B or PDE1C or PDE6D or PDE9A or PDE7B or PDE3A or PDE4B or PDE6G or PDE2A or PDE7A
   Evidence: PMID 10441464, 11368177, 14604994, 17324123, 3007144 Closed in the default model.

4. MAR04002, EC 2.7.4.3
   2 ADP => AMP + ATP  (cytosol)
   Genes: AK2 or AK6 or AK1 or AK7 or AK3 or AK5 or AK9 or AK4 or AK8 or TAF9
   Evidence: PMID 16798851, 1969292, 211388, 6182143, 6244157 Closed in the default model.

5. MAR04004, EC 2.7.4.3
   2 ADP => AMP + ATP  (mitochondria)
   Genes: AK2 or AK6 or AK1 or AK7 or AK3 or AK5 or AK9 or AK4 or AK8 or TAF9
   Evidence: PMID 16798851, 1969292, 211388, 6182143, 6244157 Closed in the default model.

6. MAR04010, EC 3.1.3.5
   AMP + H2O => adenosine + Pi  (cytosol)
   Genes: ACP3 or NT5C2 or NT5C1A or NT5C3A or NT5C or NT5E or NT5C3B or RBAK or NT5C1B or NT5M or NT5C1B-RDH14
   Evidence: PMID 1550832 Closed in the default model.

7. MAR04012, EC 2.7.1.20, 2.7.1.74
   adenosine + ATP => ADP + AMP + H+  (cytosol)
   Genes: ADK or DCK
   Evidence: PMID 132087, 3030413, 6315069 Closed in the default model.

8. MAR04481, EC 3.5.4.4
   adenosine + H2O => inosine + NH3  (cytosol)
   Genes: ADA2 or ADA
   Evidence: PMID 15016824 Closed in the default model.

9. MAR04574, EC 2.4.2.1
   inosine + Pi <=> hypoxanthine + ribose-1-phosphate  (cytosol)
   Genes: PNP
   Evidence: PMID 2301, 37803

10. MAR04519, EC 1.17.1.4
   H2O + hypoxanthine + NAD+ => H+ + NADH + xanthine  (cytosol)
   Genes: XDH
   Evidence: PMID 2713424, 8248161 Closed in the default model.

11. MAR04646, EC 1.17.1.4
   H2O + NAD+ + xanthine => H+ + NADH + urate  (cytosol)
   Genes: XDH
   Evidence: PMID 11246119, 12632927 Closed in the default model.

12. MAR06602, EC 1.11.1.7
   H2O2 + urate => alloxan + 2 H+ + urea  (cytosol)
   Genes: PRDX6 or EPX or PXDN or PXDNL or LPO
   Evidence: PMID 10600166 Closed in the default model.

13. MAR06605
   H2O + urate radical <=> hydroxide + urate  (cytosol)
   Evidence: PMID 8325534

14. MAR06606
   ascorbate + urate radical <=> monodehydroascorbate + urate  (cytosol)
   Evidence: PMID 8325534

15. MAR06611, EC 1.7.3.3
   H2O + O2 + urate <=> 5-hydroxyisourate + H2O2  (cytosol)

16. MAR06610
   5-hydroxyisourate + H2O => allantoin + CO2  (cytosol)
   Evidence: PMID 8248161, 11342423

17. RE2591C, EC 2.5.1.18
   urate => H+ + urate radical  (cytosol)
   Evidence: PMID 8325534 Closed in the default model.

18. MAR06607
   H2O + urate radical => hydroxyl radical + urate  (cytosol) Closed in the default model.

19. MAR04649, EC 1.17.3.2
   H2O + O2 + xanthine => H2O2 + urate  (cytosol)
   Genes: XDH
   Evidence: PMID 16087479, 1643670, 16756494, 18600557, 8343533

20. MAR04663, EC 2.4.2.1
   Pi + xanthosine <=> ribose-1-phosphate + xanthine  (cytosol)
   Genes: PNP
   Evidence: PMID 2301, 37803

21. MAR04651, EC 2.4.2.15, 2.4.2.1
   guanosine + Pi <=> guanine + ribose-1-phosphate  (cytosol)
   Genes: PNP
   Evidence: PMID 2301, 37803

22. MAR04452, EC 2.4.2.8
   GMP + PPi <=> guanine + PRPP  (cytosol)
   Genes: HPRT1
   Evidence: PMID 15178494, 17081813, 7402756

23. MAR04518, EC 3.5.4.3
   guanine + H2O => NH3 + xanthine  (cytosol)
   Genes: GDA
   Evidence: PMID 10348987, 14342518, 16742482, 4821397, 4822729, 950009 Closed in the default model.

24. MAR04664, EC 2.4.2.22
   PRPP + xanthine => PPi + xanthosine-5-phosphate  (cytosol)
   Genes: HPRT1 Closed in the default model.

25. MAR04046, EC 6.3.5.2
   ATP + glutamine + H2O + xanthosine-5-phosphate => AMP + glutamate + GMP + 2 H+ + PPi  (cytosol)
   Genes: GMPS
   Evidence: PMID 3436958, 6260205, 8089153 Closed in the default model.

26. MAR04020, EC 2.7.4.8
   ADP + GDP <=> ATP + GMP  (cytosol)
   Genes: GUK1
   Evidence: PMID 8663313

27. MAR04419, EC 1.7.1.7
   GMP + H+ + NADPH => IMP + NADP+ + NH3  (cytosol)
   Genes: GMPR2 or GMPR
   Evidence: PMID 12009299, 12669231 Closed in the default model.

28. MAR04038, EC 3.5.4.10
   FAICAR <=> H2O + IMP  (cytosol)
   Genes: ATIC
   Evidence: PMID 8567683, 9332377

29. MAR04040, EC 1.1.1.205
   H2O + IMP + NAD+ => H+ + NADH + xanthosine-5-phosphate  (cytosol)
   Genes: IMPDH1 or IMPDH2
   Evidence: PMID 4371273

30. MAR04453, EC 6.3.4.1
   ATP + NH3 + xanthosine-5-phosphate => AMP + GMP + H+ + PPi  (cytosol)
   Genes: GMPS
   Evidence: PMID 6260205, 6698284, 7559506, 7706277, 8089153

31. MAR04449, EC 3.1.3.5
   GMP + H2O => guanosine + Pi  (cytosol)
   Genes: ACP3 or NT5C2 or NT5C1A or NT5C3A or NT5C or NT5E or NT5C3B or RBAK or NT5C1B or NT5M or NT5C1B-RDH14
   Evidence: PMID 10899995 Closed in the default model.

32. MAR04705, EC 3.1.3.5
   H2O + xanthosine-5-phosphate => Pi + xanthosine  (cytosol)
   Genes: ACP3 or NT5C2 or NT5C1A or NT5C3A or NT5C or NT5E or NT5C3B or RBAK or NT5C1B or NT5M or NT5C1B-RDH14
   Evidence: PMID 11690631, 17405878, 6284244, 7999131

33. MAR04042, EC 6.3.4.4
   aspartate + GTP + IMP => adenylosuccinate + GDP + 2 H+ + Pi  (cytosol)
   Genes: ADSS2 or ADSS1
   Evidence: PMID 1592113 Closed in the default model.

34. MAR04417, EC 3.1.3.5
   H2O + IMP => inosine + Pi  (cytosol)
   Genes: ACP3 or NT5C2 or NT5C1A or NT5C3A or NT5C or NT5E or NT5C3B or RBAK or NT5C1B or NT5M or NT5C1B-RDH14
   Evidence: PMID 11690631, 7999131

35. Insosine Kinase
   ATP + inosine => ADP + H+ + IMP  (cytosol) Closed in the default model.

36. MAR04418, EC 2.4.2.8
   IMP + PPi => hypoxanthine + PRPP  (cytosol)
   Genes: HPRT1
   Evidence: PMID 16861950 Closed in the default model.

37. MAR04520, EC 1.17.3.2
   H2O + hypoxanthine + O2 => H2O2 + xanthine  (cytosol)
   Genes: XDH
   Evidence: PMID 11993848, 1643670, 3010873, 8343533 Closed in the default model.

38. MAR04709, EC 2.4.2.1, 2.4.2.4
   2-deoxy-D-ribose-1-phosphate + hypoxanthine <=> deoxyinosine + Pi  (cytosol)
   Genes: TYMP or PNP
   Evidence: PMID 2301, 37803

39. MAR04085, EC 2.4.2.7
   AMP + PPi <=> adenine + PRPP  (cytosol)
   Genes: APRT
   Evidence: PMID 6778226, 692402

40. MAR04695, EC 2.4.2.1, 2.4.2.4
   2-deoxy-D-ribose-1-phosphate + adenine <=> deoxyadenosine + Pi  (cytosol)
   Genes: TYMP or PNP
   Evidence: PMID 2301, 37803

41. MAR04694, EC 3.5.4.4
   deoxyadenosine + H2O => deoxyinosine + NH3  (cytosol)
   Genes: ADA2 or ADA
   Evidence: PMID 12381379, 4625871, 9388

42. MAR09797
   adenine + H2O => hypoxanthine + NH3  (cytosol) Closed in the default model.

43. MAR04406, EC 2.4.2.14
   glutamine + H2O + PRPP => 5-phosphoribosylamine + glutamate + PPi  (cytosol)
   Genes: PPAT
   Evidence: PMID 447621, 8380692 Closed in the default model.

44. MAR04799, EC 6.3.4.13
   5-phosphoribosylamine + ATP + glycine => ADP + GAR + H+ + Pi  (cytosol)
   Genes: GART
   Evidence: PMID 8299947 Closed in the default model.

45. MAR04603, EC 2.4.2.1, 2.4.2.4
   2-deoxy-D-ribose-1-phosphate + guanine <=> deoxyguanosine + Pi  (cytosol)
   Genes: TYMP or PNP
   Evidence: PMID 2301, 37803

46. MAR04600, EC 2.7.1.113
   ATP + deoxyguanosine => ADP + dGMP + H+  (cytosol)
   Genes: DGUOK
   Evidence: PMID 15748706

47. MAR04602, EC 3.1.3.5
   dGMP + H2O => deoxyguanosine + Pi  (cytosol)
   Genes: ACP3 or NT5C2 or NT5C1A or NT5C3A or NT5C or NT5E or NT5C3B or RBAK or NT5C1B or NT5M or NT5C1B-RDH14
   Evidence: PMID 11690631, 17405878, 6284244, 7999131 Closed in the default model.

48. MAR05353, EC 2.7.4.8
   ADP + dGDP <=> ATP + dGMP  (cytosol)
   Genes: GUK1
   Evidence: PMID 164875, 211390, 3024975, 4307347, 5552394

49. Adenosine Kinase
   adenosine + GTP => AMP + GDP + H+  (cytosol)
   Evidence: PMID 16816105, 17403938 Closed in the default model.

50. Adenosine Kinase
   adenosine + dGTP => AMP + dGDP + H+  (cytosol)
   Evidence: PMID 16816105, 17403938 Closed in the default model.

51. MAR04573, EC 2.7.1.40
   dGDP + H+ + PEP => dGTP + pyruvate  (cytosol)
   Genes: PKM or PKLR
   Evidence: PMID 1009117, 7154942

52. MAR04570, EC 2.7.4.6
   ADP + dGTP => ATP + dGDP  (cytosol)
   Genes: NME1-NME2 or NME3 or NME4 or NME5 or NME7 or NME6 or NME1 or NME2
   Evidence: PMID 11768308, 2546816, 2832402 Closed in the default model.

53. MAR04081, EC 3.1.3.5
   AMP + H2O => adenosine + Pi  (extracellular)
   Genes: ACP3 or NT5C2 or NT5C1A or NT5C3A or NT5C or NT5E or NT5C3B or RBAK or NT5C1B or NT5M or NT5C1B-RDH14
   Evidence: PMID 1550832 Closed in the default model.

54. MAR04482, EC 3.5.4.4
   adenosine + H2O => inosine + NH3  (extracellular)
   Genes: ADA2 or ADA
   Evidence: PMID 15016824

55. MAR04082, EC 3.1.3.5
   AMP + H2O => adenosine + Pi  (mitochondria)
   Genes: ACP3 or NT5C2 or NT5C1A or NT5C3A or NT5C or NT5E or NT5C3B or RBAK or NT5C1B or NT5M or NT5C1B-RDH14
   Evidence: PMID 1550832 Closed in the default model.

56. MAR04022, EC 4.6.1.1, 4.6.1.2
   GTP => cGMP + PPi  (cytosol)
   Genes: (GUCY1B1 and GUCY1A1) or GUCY2C or ADCY2 or GUCY2F or ADCY7 or ADCY4 or GUCY2D or ADCY3 or ADCY10 or GUCY1A2 or ADCY8 or NPR2 or ADCY9 or ADCY1 or NPR1 or ADCY5 or ADCY6
   Evidence: PMID 11952099

57. MAR04048, EC 3.1.4.17, 3.1.4.35
   cGMP + H2O => GMP + H+  (cytosol)
   Genes: PDE4A or PDE8A or PDE6C or PDE4C or PDE10A or PDE8B or PDE4D or PDE1A or PDE1B or PDE11A or PDE6A or PDE6B or IL18BP or PDE5A or PDE6H or PDE3B or PDE1C or PDE6D or PDE9A or PDE7B or PDE3A or PDE4B or PDE6G or PDE2A or PDE7A
   Evidence: PMID 14604994 Closed in the default model.

58. MAR04080, EC 3.5.4.17, 3.5.4.6
   AMP + H2O => IMP + NH3  (cytosol)
   Genes: AMPD2 or AMPD1 or AMPD3
   Evidence: PMID 12482028, 7034783 Closed in the default model.

59. MAR04086, EC 2.4.2.7
   AMP + PPi <=> adenine + PRPP  (extracellular)
   Genes: APRT
   Evidence: PMID 6778226, 692402

60. MAR04134, EC 3.6.1.5, 3.6.1.6, 3.6.1.42
   GDP + H2O => GMP + H+ + Pi  (extracellular)
   Genes: ENTPD2 or ENTPD1 or ENTPD3 or CANT1 or ENTPD5 or ENTPD8 or ENTPD4 or ENTPD6
   Evidence: PMID 8529670

61. MAR04450, EC 3.1.3.5
   GMP + H2O => guanosine + Pi  (extracellular)
   Genes: ACP3 or NT5C2 or NT5C1A or NT5C3A or NT5C or NT5E or NT5C3B or RBAK or NT5C1B or NT5M or NT5C1B-RDH14
   Evidence: PMID 10899995

62. MAR04135, EC 2.7.4.8
   ADP + GDP <=> ATP + GMP  (mitochondria)
   Genes: GUK1
   Evidence: PMID 8663313

63. MAR04451, EC 2.7.1.73
   ADP + GMP + H+ => ATP + guanosine  (mitochondria)

64. MAR04168, EC 3.6.1.19, 3.6.1.8
   GTP + H2O => GMP + H+ + PPi  (cytosol)
   Genes: ITPA
   Evidence: PMID 11278832, 4310599

65. MAR04171, EC 2.7.1.40
   GDP + H+ + PEP => GTP + pyruvate  (cytosol)
   Genes: PKM or PKLR
   Evidence: PMID 1009117, 7154942

66. MAR04290, EC 3.6.1.5
   H2O + ITP => H+ + IDP + Pi  (extracellular)
   Genes: ENTPD1 or ENTPD3 or ENTPD8
   Evidence: PMID 15652174, 16752921, 17095758 Closed in the default model.

67. MAR04412, EC 4.3.2.2
   AMP + fumarate => adenylosuccinate  (cytosol)
   Genes: TNRC6B or ADSL
   Evidence: PMID 1872474 Closed in the default model.

68. MAR04486, EC 2.7.1.1
   glucose + ITP => glucose-6-phosphate + H+ + IDP  (cytosol)
   Genes: HKDC1 or HK1 or HK2 or HK3
   Evidence: PMID 16906315, 7061426, 7150652, 8717435 Closed in the default model.

69. MAR04488, EC 2.7.1.1
   fructose + ITP => fructose-6-phosphate + H+ + IDP  (cytosol)
   Genes: HKDC1 or HK1 or HK2 or HK3
   Evidence: PMID 16906315, 7061426, 7150652, 8717435 Closed in the default model.

70. MAR04492, EC 2.7.1.1
   ITP + mannose => H+ + IDP + mannose-6-phosphate  (cytosol)
   Genes: HKDC1 or HK1 or HK2 or HK3
   Evidence: PMID 16906315, 7061426, 7150652, 8717435 Closed in the default model.

71. MAR04495, EC 2.7.1.1
   glucosamine + ITP => glucosamine-6-phosphate + H+ + IDP  (cytosol)
   Genes: HKDC1 or HK1 or HK2 or HK3
   Evidence: PMID 16906315, 7061426, 7150652, 8717435 Closed in the default model.

72. MAR04611, EC 1.17.4.1
   ATP + thioredoxin => dATP + H2O + oxidized thioredoxin  (cytosol)
   Genes: (RRM2B and TXN2 and RRM1 and RRM2) or (RRM2B and TXN and RRM1 and RRM2)
   Evidence: PMID 6121703, 8074691

73. MAR04487, EC 2.7.1.1
   dATP + glucose => dADP + glucose-6-phosphate + H+  (cytosol)
   Genes: HKDC1 or HK1 or HK2 or HK3
   Evidence: PMID 16906315, 7061426, 7150652, 8717435 Closed in the default model.

74. MAR04421, EC 2.7.1.40
   dADP + H+ + PEP => dATP + pyruvate  (cytosol)
   Genes: PKM or PKLR
   Evidence: PMID 1009117, 7154942

75. MAR04489, EC 2.7.1.1
   dATP + fructose => dADP + fructose-6-phosphate + H+  (cytosol)
   Genes: HKDC1 or HK1 or HK2 or HK3
   Evidence: PMID 16906315, 7061426, 7150652, 8717435 Closed in the default model.

76. MAR04480, EC 2.7.4.11, 2.7.4.3
   ADP + dADP <=> ATP + dAMP  (cytosol)
   Genes: AK2 or ACADVL or AK6 or ACOX3 or AK1 or ACADM or AK7 or AK3 or ACAD8 or AK5 or AK9 or AK4 or AK8 or ACAD9
   Evidence: PMID 11768308

77. MAR04632, EC 3.1.3.5
   dAMP + H2O => deoxyadenosine + Pi  (cytosol)
   Genes: ACP3 or NT5C2 or NT5C1A or NT5C3A or NT5C or NT5E or NT5C3B or RBAK or NT5C1B or NT5M or NT5C1B-RDH14
   Evidence: PMID 11690631, 17405878, 6284244, 7999131 Closed in the default model.

78. MAR04493, EC 2.7.1.1
   dATP + mannose => dADP + H+ + mannose-6-phosphate  (cytosol)
   Genes: HKDC1 or HK1 or HK2 or HK3
   Evidence: PMID 16906315, 7061426, 7150652, 8717435 Closed in the default model.

79. MAR04496, EC 2.7.1.1
   dATP + glucosamine => dADP + glucosamine-6-phosphate + H+  (cytosol)
   Genes: HKDC1 or HK1 or HK2 or HK3
   Evidence: PMID 16906315, 7061426, 7150652, 8717435

80. MAR04044, EC 2.7.4.6
   ADP + dATP => ATP + dADP  (cytosol)
   Genes: NME1-NME2 or NME3 or NME4 or NME5 or NME7 or NME6 or NME1 or NME2
   Evidence: PMID 11768308 Closed in the default model.

81. MAR04612, EC 1.17.4.1
   ADP + thioredoxin => dADP + H2O + oxidized thioredoxin  (cytosol)
   Genes: (RRM2B and TXN2 and RRM1 and RRM2) or (RRM2B and TXN and RRM1 and RRM2)
   Evidence: PMID 6121703, 8074691 Closed in the default model.

82. MAR04614, EC 1.17.4.1
   GTP + thioredoxin => dGTP + H2O + oxidized thioredoxin  (cytosol)
   Genes: (RRM2B and TXN2 and RRM1 and RRM2) or (RRM2B and TXN and RRM1 and RRM2)
   Evidence: PMID 6121703, 8074691 Closed in the default model.

83. MAR04615, EC 1.17.4.1
   GDP + thioredoxin => dGDP + H2O + oxidized thioredoxin  (cytosol)
   Genes: (RRM2B and TXN2 and RRM1 and RRM2) or (RRM2B and TXN and RRM1 and RRM2)
   Evidence: PMID 6121703, 8074691 Closed in the default model.

84. MAR04617, EC 1.17.4.1
   CTP + thioredoxin => dCTP + H2O + oxidized thioredoxin  (cytosol)
   Genes: (RRM2B and TXN2 and RRM1 and RRM2) or (RRM2B and TXN and RRM1 and RRM2)
   Evidence: PMID 6121703, 8074691 Closed in the default model.

85. MAR04618, EC 1.17.4.1
   thioredoxin + UTP => dUTP + H2O + oxidized thioredoxin  (cytosol)
   Genes: (RRM2B and TXN2 and RRM1 and RRM2) or (RRM2B and TXN and RRM1 and RRM2)
   Evidence: PMID 6121703, 8074691 Closed in the default model.

86. MAR04619, EC 1.17.4.1
   CDP + thioredoxin => dCDP + H2O + oxidized thioredoxin  (cytosol)
   Genes: (RRM2B and TXN2 and RRM1 and RRM2) or (RRM2B and TXN and RRM1 and RRM2)
   Evidence: PMID 6121703, 8074691 Closed in the default model.

87. MAR04621, EC 1.17.4.1
   thioredoxin + UDP => dUDP + H2O + oxidized thioredoxin  (cytosol)
   Genes: (RRM2B and TXN2 and RRM1 and RRM2) or (RRM2B and TXN and RRM1 and RRM2)
   Evidence: PMID 6121703, 8074691

88. MAR04804, EC 4.1.1.21
   5-phosphoribosyl-4-carboxy-5-aminoimidazole + H+ => AIR + CO2  (cytosol)
   Genes: PAICS
   Evidence: PMID 4772278 Closed in the default model.

89. MAR04808, EC 6.3.5.3
   ATP + glutamine + H2O + N-formyl-GAR => 5-phosphoribosylformylglycinamidine + ADP + glutamate + H+ + Pi  (cytosol)
   Genes: PFAS
   Evidence: PMID 6722784 Closed in the default model.

90. MAR04802, EC 6.3.3.1
   5-phosphoribosylformylglycinamidine + ATP => ADP + AIR + 2 H+ + Pi  (cytosol)
   Genes: GART
   Evidence: PMID 4084560 Closed in the default model.

91. MAR04810, EC 6.3.2.6
   5-phosphoribosyl-4-carboxy-5-aminoimidazole + aspartate + ATP => ADP + H+ + Pi + SAICAR  (cytosol)
   Genes: PAICS
   Evidence: PMID 17224163 Closed in the default model.

92. MAR04812, EC 4.3.2.2
   AICAR + fumarate => SAICAR  (cytosol)
   Genes: TNRC6B or ADSL
   Evidence: PMID 1872474 Closed in the default model.

93. MAR04814, EC 2.1.2.3
   10-formyl-THF + AICAR <=> FAICAR + THF  (cytosol)
   Genes: ATIC
   Evidence: PMID 11381136

94. MAR05301, EC 2.7.1.48
   GTP + uridine => GDP + H+ + UMP  (cytosol)
   Genes: UCK1 or UCK2 or UCKL1 Closed in the default model.

95. MAR06603, EC 1.11.1.7
   H2O2 + urate => alloxan + 2 H+ + urea  (extracellular)
   Genes: PRDX6 or EPX or PXDN or PXDNL or LPO
   Evidence: PMID 10600166 Closed in the default model.

96. MAR07144, EC 3.6.1.13, 3.6.1.53
   ADP-ribose + H2O => AMP + 2 H+ + ribose-5-phosphate  (cytosol)
   Genes: TRPM2 or NUDT5 or ADPRM or NUDT9 Closed in the default model.

97. MAR08755, EC 1.17.3.2
   H2O + hypoxanthine + O2 => H2O2 + xanthine  (peroxisome)
   Genes: XDH Closed in the default model.

98. MAR04648, EC 1.17.1.4
   H2O + NAD+ + xanthine => H+ + NADH + urate  (peroxisome)
   Genes: XDH
   Evidence: PMID 11246119, 12632927 Closed in the default model.

99. MAR04650, EC 1.17.3.2
   H2O + O2 + xanthine => H2O2 + urate  (peroxisome)
   Genes: XDH
   Evidence: PMID 16087479, 1643670, 16756494, 18600557, 8343533 Closed in the default model.

100. MAR04016, EC 2.7.4.6
   ADP + GTP => ATP + GDP  (cytosol)
   Genes: NME1-NME2 or NME3 or NME4 or NME5 or NME7 or NME6 or NME1 or NME2
   Evidence: PMID 11768308 Closed in the default model.

101. MAR04018, EC 2.7.4.6
   ADP + GTP => ATP + GDP  (mitochondria)
   Genes: NME1-NME2 or NME3 or NME4 or NME5 or NME7 or NME6 or NME1 or NME2
   Evidence: PMID 11768308 Closed in the default model.

102. MAR04291, EC 2.7.4.6
   ADP + ITP => ATP + IDP  (cytosol)
   Genes: NME1-NME2 or NME3 or NME4 or NME5 or NME7 or NME6 or NME1 or NME2
   Evidence: PMID 11768308 Closed in the default model.

103. MAR04420, EC 2.7.4.6
   ADP + dATP => ATP + dADP  (mitochondria)
   Genes: NME1-NME2 or NME3 or NME4 or NME5 or NME7 or NME6 or NME1 or NME2
   Evidence: PMID 11768308 Closed in the default model.

104. MAR04572, EC 2.7.4.6
   ADP + dGTP => ATP + dGDP  (mitochondria)
   Genes: NME1-NME2 or NME3 or NME4 or NME5 or NME7 or NME6 or NME1 or NME2
   Evidence: PMID 11768308, 2546816, 2832402 Closed in the default model.

Subsystem: Purine metabolism